Propanoate metabolism in Homo sapiens
Subsystem of blankName (saracardoso/Metabolic_Models), a genome-scale metabolic model of Homo sapiens. It holds 21 reactions and 45 genes.

1. MAR00153, EC 6.2.1.17, 6.2.1.1, 3.1.2.2
   ATP + CoA + propanoate → AMP + PPi + propanoyl-CoA  (cytosol)
   Genes: ACSS3 or ACSS2 or ACSS1
   Evidence: PMID 11013297, 11013297, 10843999, 11150295, 1924964, 2009071, 7341659
   Rhea 20374, 20373; KEGG R00925; MetaNetX MNXR106753, MNXR95222 Closed in the default model.

2. MAR04331, EC 6.2.1.17, 6.2.1.1
   AMP + H+ + propanoyl-CoA → CoA + propinol adenylate  (cytosol)
   Genes: ACSS3 or ACSS2 or ACSS1
   Evidence: PMID 10843999, 1924964, 2009071, 2884217, 7341659
   KEGG R00926; MetaNetX MNXR105315, MNXR106754 Closed in the default model.

3. MAR08078
   H2O + OAA + propanoyl-CoA → 2-methylcitrate + CoA + H+  (cytosol)
   Rhea 57493, 57492; KEGG R00931; MetaNetX MNXR101417

4. MAR03800, EC 1.2.7.2
   2-oxobutyrate + CoA + NAD+ → CO2 + NADH + propanoyl-CoA  (mitochondria)
   Genes: BCKDHB and DLD and DBT and BCKDHA
   Evidence: PMID 2649080, 283398, 3718468, 9381974
   MetaNetX MNXR102133

5. MAR03212, EC 1.3.99.3
   FAD + propanoyl-CoA → acrylyl-CoA + FADH2  (mitochondria)
   Genes: ACAD10 or ACADM or ACADS or ACAD8 or ACAD9 or ACADSB or ACAD11
   KEGG R00924; MetaNetX MNXR103101 Closed in the default model.

6. MAR03797, EC 6.2.1.17
   AMP + PPi + propanoyl-CoA → ATP + CoA + propanoate  (mitochondria)
   Genes: ACSS3 or ACSS2 or ACSS1
   Evidence: PMID 10843999, 11150295, 1924964, 2009071, 7341659
   Rhea 20376, 20373; KEGG R00925; MetaNetX MNXR106753, MNXR95222 Closed in the default model.

7. MAR04460, EC 6.2.1.1, 6.2.1.17
   ATP + H+ + propanoate → PPi + propinol adenylate  (mitochondria)
   Genes: ACSS3 or ACSS2 or ACSS1
   Evidence: PMID 10843999, 1924964, 2009071, 2884217, 7341659
   KEGG R01354; MetaNetX MNXR105322, MNXR106947 Closed in the default model.

8. Formation of 2-Methyl-3-Oxo-Valeryl Coa (MAR11486), EC 2.3.1.9
   2 propanoyl-CoA ⇌ CoA + 2-Methyl-3-Oxo-Valeryl Coenzyme A  (mitochondria)
   Genes: ACAT1

9. Formation of 2-Methyl-3-Oxo-Valerate (MAR11487)
   H2O + 2-Methyl-3-Oxo-Valeryl Coenzyme A → CoA + H+ + 2-Methyl-3-Oxo-Valerate  (mitochondria)

10. MAR04105, EC 4.1.1.9
   H+ + malonyl-CoA → acetyl-CoA + CO2  (cytosol)
   Genes: MLYCD
   Evidence: PMID 101148, 10455107, 15003260, 4180063, 4731972, 5578610, 9869665
   Rhea 18782, 18781; KEGG R00233; MetaNetX MNXR101412

11. MAR04106, EC 4.1.1.9
   H+ + malonyl-CoA → acetyl-CoA + CO2  (mitochondria)
   Genes: MLYCD
   Evidence: PMID 101148, 10455107, 15003260, 4180063, 4731972, 5578610, 9869665
   Rhea 18782, 18781; KEGG R00233; MetaNetX MNXR101412

12. MAR04107, EC 4.1.1.9
   H+ + malonyl-CoA → acetyl-CoA + CO2  (peroxisome)
   Genes: MLYCD
   Evidence: PMID 101148, 10455107, 15003260, 4180063, 4731972, 5578610, 9869665
   Rhea 18782, 18781; KEGG R00233; MetaNetX MNXR101412

13. MAR04459, EC 6.2.1.1, 6.2.1.17
   ATP + H+ + propanoate → PPi + propinol adenylate  (cytosol)
   Genes: ACSS3 or ACSS2 or ACSS1
   Evidence: PMID 10843999, 1924964, 2009071, 2884217, 7341659
   KEGG R01354; MetaNetX MNXR105322, MNXR106947 Closed in the default model.

14. MAR04464, EC 4.1.1.4
   acetoacetate + H+ → acetone + CO2  (mitochondria)
   Evidence: PMID 4076528, 4624981, 963888
   Rhea 19730, 19729; KEGG R01366; MetaNetX MNXR95442

15. MAR04741, EC 3.1.2.4
   3-hydroxypropionyl-CoA + H2O → CoA + H+ + hydracrylate  (mitochondria)
   Genes: HIBCH
   Evidence: PMID 10989434, 8188708, 8824301
   KEGG R03158; MetaNetX MNXR94900

16. MAR04497, EC 1.1.1.59
   hydracrylate + NAD+ → 3-oxopropanoate + H+ + NADH  (mitochondria)
   Genes: DHCR24
   Evidence: PMID 13672942
   KEGG R01608; MetaNetX MNXR94902

17. MAR04282, EC 1.2.1.18, 1.2.1.27
   3-oxopropanoate + CoA + NAD+ → acetyl-CoA + CO2 + NADH  (mitochondria)
   Genes: ALDH6A1
   Evidence: PMID 10989432, 1527093, 2768248, 4285894
   Rhea 22993, 22992; KEGG R00705; MetaNetX MNXR101665

18. MAR09803
   2 H+ + malonyl-CoA + NADPH → H2O + NADP+ + 3-oxopropionyl-CoA  (mitochondria)
   KEGG R00744; MetaNetX MNXR102146 Closed in the default model.

19. MAR09804, EC 1.1.1.-
   3-hydroxypropionyl-CoA + NADP+ → H+ + NADPH + 3-oxopropionyl-CoA  (mitochondria)
   Genes: HSD17B14 or HSD3B7 or DHRS2 or HTATIP2 or RDH10 or MDH1B or RDH12 or CBR4 or CTBP1 or RDH13 or BDH2 or HSD11B1L or SDR9C7 or SDR16C5 or HSD11B2 or SDR42E2 or SDR42E1 or WWOX or AKR1C1 or ADH5 or AKR1B10 or HSD17B11 or AKR1C4 or HSD17B8 or AKR1B15 or RDH14
   KEGG R04919; MetaNetX MNXR100685 Closed in the default model.

20. Acetate Coenzyme A Ligase (ADP-Forming) (MAR11394), EC 6.2.1.13
   ATP + CoA + propanoate → ADP + Pi + propanoyl-CoA  (cytosol)
   Genes: ACSS2
   Evidence: PMID 10843999
   Rhea 29844, 29843; MetaNetX MNXR95221

21. Formation of 2-Methyl-3-Hydroxy-Valerate (MAR11489)
   H+ + NADH + 2-Methyl-3-Oxo-Valerate ⇌ NAD+ + 2-Methyl-3-Hydroxy-Valerate  (cytosol)

Genes: ACSS3, ACSS2, ACSS1, ACAD10, ACADM, ACADS, ACAD8, ACAD9, ACADSB, ACAD11, BCKDHB, DLD, DBT, BCKDHA, MLYCD, ALDH6A1, DHCR24, HIBCH, HSD17B14, HSD3B7, DHRS2, HTATIP2, RDH10, MDH1B, RDH12, CBR4, CTBP1, RDH13, BDH2, HSD11B1L, SDR9C7, SDR16C5, HSD11B2, SDR42E2, SDR42E1, WWOX, AKR1C1, ADH5, AKR1B10, HSD17B11, AKR1C4, HSD17B8, AKR1B15, RDH14, ACAT1